651822.3 (emmamglass/ProbioticsAndWomensHealth): Drug metabolism - other enzymes
Organism: Fretibacterium fastidiosum
7 reactions and 6 genes.
The model file names no subsystems; reactions are grouped by the subsystem or pathway that their identifiers have in BiGG, VMH, KEGG or MetaCyc, so a group may be only a fragment of its pathway.
The model names genes by KEGG entries, such as sbr:SY1_07050. These are probably homologs, not this organism's own genes.

1. 6-Methylthiopurine 5'-Monophosphate Ribonucleotide:Diphosphate Phospho-D-Ribosyltransferase, EC 2.4.2.8
   6-Methylmercaptopurine + PRPP <=> 6-Methylthioinosine-5'-monophosphate + PPi + H+  (cytosol)
   Genes: sbr:SY1_07050

2. 6-Thioinosine 5'-Monophosphate:Diphosphate Phospho-D-Ribosyltransferase, EC 2.4.2.8
   Mercaptopurine + PRPP <=> 6-Thioinosine 5'-monophosphate + PPi + H+  (cytosol)
   Genes: sbr:SY1_07050

3. 6-thioinosine 5'-monophosphate:NAD+ oxidoreductase, EC 1.1.1.205
   H2O + NAD + 6-Thioinosine 5'-monophosphate <=> 6-Thioxanthine 5'-monophosphate + NADH + H+  (cytosol)
   Genes: sbr:SY1_15340

4. 6-Thioxanthine 5'-Monophosphate:L-Glutamine Amido-Ligase (Amp-Forming), EC 6.3.5.2
   H2O + ATP + L-Glutamine + 6-Thioxanthine 5'-monophosphate <=> 6-Thioguanosine monophosphate + PPi + AMP + L-Glutamate + 3 H+  (cytosol)
   Genes: aco:Amico_0583

5. 6-Thioguanosine Monophosphate:Diphosphate Phospho-D-Ribosyltransferase, EC 2.4.2.8
   Thioguanine + PRPP <=> 6-Thioguanosine monophosphate + PPi + H+  (cytosol)
   Genes: sbr:SY1_07050

6. 5-fluorouridine:phosphate alpha-D-ribosyltransferase, EC 2.4.2.3
   5-FU + Ribose 1-phosphate => 5-Fluorouridine + Phosphate  (cytosol)
   Genes: hli:HLI_15720

7. ATP:5-fluorouridine 5'-phosphotransferase, EC 2.7.1.48
   5-Fluorouridine + ATP <=> 5-Fluorouridine monophosphate + ADP + H+  (cytosol)
   Genes: sbr:SY1_18770 or cga:Celgi_3026

Genes: sbr:SY1_07050, sbr:SY1_15340, aco:Amico_0583, sbr:SY1_18770, cga:Celgi_3026, hli:HLI_15720